AGORA2 Bacillus cereus IS845 00: Inositol phosphate metabolism
Organism: Bacillus cereus IS845 00
5 reactions and 4 genes.

1. ATP:1D-Myo-Inositol-1, 3, 4, 6-Tetrakisphosphate 5-Phosphotransferase, EC 2.7.1.140
   ATP + myo-inositol 1,3,4,6-tetrakisphosphate(8-) => ADP + H+ + myo-inositol 1,3,4,5,6-pentakisphosphate(10-)  (cytosol)
   Genes: IGS_RS26735 or WP_000603957.1

2. Myo-Inositol 1-Phosphatase, EC 3.1.3.25
   H2O + 1D-myo-inositol 1-phosphate(2-) => myo-inositol + phosphate  (cytosol)
   Genes: IGS_RS00100

3. Myo-Inositol 3-Phosphatase, EC 3.1.3.25
   H2O + 1D-myo-inositol 3-phosphate(2-) => myo-inositol + phosphate  (cytosol)
   Genes: IGS_RS00100

4. Myo-Inositol 4-Phosphatase, EC 3.1.3.25
   H2O + 1D-myo-inositol 4-phosphate(2-) => myo-inositol + phosphate  (cytosol)
   Genes: IGS_RS00100

5. ATP:1-phosphatidyl-1D-myo-inositol-4-phosphate 5-phosphotransferase
   ATP + 1-phosphatidyl-1D-myo-inositol 4-phosphate(3-) <=> ADP + H+ + phosphatidylinositol 4,5-bisphosphate  (cytosol)
   Genes: WP_000836625.1

Genes: IGS_RS26735, WP_000603957.1, IGS_RS00100, WP_000836625.1